Methionine Metabolism in an organism or community that the file does not name
Subsystem of 4A10 (sirno/niche_expansion_data), a genome-scale metabolic model of an organism or community that the file does not name. It holds 17 reactions and 12 genes.
The model file names no subsystems; reactions are grouped by the subsystem or pathway that their identifiers have in BiGG, VMH, KEGG or MetaCyc, so a group may be only a fragment of its pathway.

1. Adenosylhomocysteinase (AHCi), EC 3.3.1.1
   S-Adenosyl-L-homocysteine + H2O <=> Adenosine + L-Homocysteine  (cytosol)
   Genes: SEED_fig_1060_7_peg_1631

2. Methionine synthase (METS), EC 2.1.1.13
   5-Methyltetrahydrofolate + L-Homocysteine => H+ + L-Methionine + 5,6,7,8-Tetrahydrofolate  (cytosol)
   Genes: SEED_fig_1060_7_peg_3046

3. Methionine adenosyltransferase (METAT), EC 2.5.1.6
   ATP + H2O + L-Methionine => S-Adenosyl-L-methionine + Phosphate + Diphosphate  (cytosol)
   Genes: SEED_fig_1060_7_peg_1156

4. Methionine g lyase (METGL), EC 4.4.1.11
   H2O + L-Methionine => 2-Oxobutanoate + Ammonium + Methanethiol  (cytosol)
   Genes: SEED_fig_1060_7_peg_912

5. Methionine oxidation (spontaneous) (METOX1s)
   Hydrogen peroxide + L-Methionine => H2O + L-Methionine Sulfoxide  (cytosol)
   Genes: none (spontaneous)

6. L-methionine-S-oxide reductase (METSOXR1), EC 1.8.4.14
   L-Methionine Sulfoxide + Reduced thioredoxin => H2O + L-Methionine + Oxidized thioredoxin  (cytosol)
   Genes: SEED_fig_1060_7_peg_1487 or SEED_fig_1060_7_peg_1619 or SEED_fig_1060_7_peg_1986 or SEED_fig_1060_7_peg_1987

7. Methionine oxidation 2 (spontaneous) (METOX2s)
   Hydrogen peroxide + L-Methionine => H2O + L-methionine-R-sulfoxide  (cytosol)
   Genes: none (spontaneous)

8. L-methionine-R-sulfoxide reductase (METSOXR2), EC 1.8.4.14
   L-methionine-R-sulfoxide + Reduced thioredoxin => H2O + L-Methionine + Oxidized thioredoxin  (cytosol)
   Genes: SEED_fig_1060_7_peg_1487 or SEED_fig_1060_7_peg_1619 or SEED_fig_1060_7_peg_1987

9. Homoserine O trans acetylase (HSERTA), EC 2.3.1.31
   Acetyl-CoA + L-Homoserine <=> Coenzyme A + O Acetyl L homoserine  (cytosol)
   Genes: SEED_fig_1060_7_peg_2807 or SEED_fig_1060_7_peg_824

10. O acetylhomoserine  thiol  lyase (AHSERL2), EC 2.5.1.49
   Hydrogen sulfide + O Acetyl L homoserine => Acetate + H+ + L-Homocysteine  (cytosol)
   Genes: SEED_fig_1060_7_peg_824 or SEED_fig_1060_7_peg_912

11. Metb1 (METB1), EC 2.5.1.48
   L-Cysteine + O Acetyl L homoserine => Acetate + L-Cystathionine + H+  (cytosol)
   Genes: SEED_fig_1060_7_peg_912

12. Cystathionine g lyase (CYSTGL), EC 4.4.1.1
   L-Cystathionine + H2O => 2-Oxobutanoate + L-Cysteine + Ammonium  (cytosol)
   Genes: SEED_fig_1060_7_peg_912

13. O-succinylhomoserine lyase (L-cysteine) (SHSL1), EC 2.5.1.48
   L-Cysteine + O-Succinyl-L-homoserine => L-Cystathionine + H+ + Succinate  (cytosol)
   Genes: SEED_fig_1060_7_peg_912 or (SEED_fig_1060_7_peg_1831 and SEED_fig_1060_7_peg_912)

14. Cystathionine b-lyase (CYSTL), EC 4.4.1.8
   L-Cystathionine + H2O => L-Homocysteine + Ammonium + Pyruvate  (cytosol)
   Genes: SEED_fig_1060_7_peg_172 or SEED_fig_1060_7_peg_824

15. Homoserine O-succinyltransferase (HSST), EC 2.3.1.46
   L-Homoserine + Succinyl-CoA => Coenzyme A + O-Succinyl-L-homoserine  (cytosol)
   Genes: SEED_fig_1060_7_peg_2807

16. O-succinylhomoserine lyase (H2S) (SHSL2r), EC 2.5.1.48
   Hydrogen sulfide + O-Succinyl-L-homoserine => H+ + L-Homocysteine + Succinate  (cytosol)
   Genes: SEED_fig_1060_7_peg_824 or SEED_fig_1060_7_peg_912

17. O succinylhomoserine lyase  elimination   reversible (SHSL4r), EC 4.2.99.9
   H2O + O-Succinyl-L-homoserine => 2-Oxobutanoate + H+ + Ammonium + Succinate  (cytosol)
   Genes: SEED_fig_1060_7_peg_912 or (SEED_fig_1060_7_peg_1831 and SEED_fig_1060_7_peg_912)